Cardiolipin Biosynthesis CL(15:0/18:0/a-21:0/i-24:0) (SMP0299873, PW305516)

Organism: Mus musculus
Category: Metabolite Pathway / Metabolic
Propagated by homology from PW223541

Summary
Cardiolipin (CL) is an important component of the inner mitochondrial membrane where it constitutes about 20% of the total lipid composition. It is essential for the optimal function of numerous enzymes that are involved in mitochondrial energy metabolism (Wikipedia). Cardiolipin biosynthesis occurs mainly in the mitochondria, but there also exists an alternative synthesis route for CDP-diacylglycerol that takes place in the endoplasmic reticulum. This second route may supplement this pathway. All membrane-localized enzymes are coloured dark green in the image. First, dihydroxyacetone phosphate (or glycerone phosphate) from glycolysis is used by the cytosolic enzyme glycerol-3-phosphate dehydrogenase [NAD(+)] to synthesize sn-glycerol 3-phosphate. Second, the mitochondrial outer membrane enzyme glycerol-3-phosphate acyltransferase esterifies an acyl-group to the sn-1 position of sn-glycerol 3-phosphate to form 1-acyl-sn-glycerol 3-phosphate (lysophosphatidic acid or LPA). Third, the enzyme 1-acyl-sn-glycerol-3-phosphate acyltransferase converts LPA into phosphatidic acid (PA or 1,2-diacyl-sn-glycerol 3-phosphate) by esterifying an acyl-group to the sn-2 position of the glycerol backbone. PA is then transferred to the inner mitochondrial membrane to continue cardiolipin synthesis. Fourth, magnesium-dependent phosphatidate cytidylyltransferase catalyzes the conversion of PA into CDP-diacylglycerol. Fifth, CDP-diacylglycerol--glycerol-3-phosphate 3-phosphatidyltransferase synthesizes phosphatidylglycerophosphate (PGP). Sixth, phosphatidylglycerophosphatase and protein-tyrosine phosphatase dephosphorylates PGP to form phosphatidylglycerol (PG). Last, cardiolipin synthase catalyzes the synthesis of cardiolipin by transferring a phosphatidyl group from a second CDP-diacylglycerol to PG. It requires a divalent metal cation cofactor.

Reactions among these elements
1. Dihydroxyacetone phosphate + NADH => Glycerol 3-phosphate + NAD; catalyst: Glycerol-3-phosphate dehydrogenase [NAD(+)], cytoplasmic (Gpd1)
2. CDP-DG(15:0/15:0) + Glycerol 3-phosphate => PGP(15:0/15:0) + Cytidine monophosphate; catalyst: CDP-diacylglycerol--glycerol-3-phosphate 3-phosphatidyltransferase, mitochondrial

Proteins
Glycerol-3-phosphate dehydrogenase [NAD(+)], cytoplasmic (Gpd1, P13707); Glycerol-3-phosphate dehydrogenase [NAD(+)], cytoplasmic (Gpd1, Q5DTS5); 1-Acyl-sn-glycerol-3-phosphate acyltransferase epsilon (Agpat5, Q9D1E8); 1-acyl-sn-glycerol-3-phosphate acyltransferase epsilon (Agpat5, Q8CGN6); Phosphatidate cytidylyltransferase 2 (Cds2, Q99L43); Phosphatidate cytidylyltransferase 2 (Cds2, Q6NSU1); CDP-diacylglycerol--glycerol-3-phosphate 3-phosphatidyltransferase, mitochondrial (Pgs1, Q8BHF7); CDP-diacylglycerol--glycerol-3-phosphate 3-phosphatidyltransferase, mitochondrial (Pgs1, Q8R4R7); Phosphatidylglycerophosphatase and protein-tyrosine phosphatase 1 (Ptpmt1, Q66GT5); Phosphatidylglycerophosphatase and protein-tyrosine phosphatase 1 (Ptpmt1, Q9D622); Glycerol-3-phosphate acyltransferase; Cardiolipin synthase

Genes in the diagram
Gpam, Crls1

Metabolites
CDP-DG(15:0/15:0); Coenzyme A; Cytidine monophosphate; Cytidine triphosphate; Dihydroxyacetone phosphate; Glycerol 3-phosphate; Hydrogen Ion; LysoPA(15:0/0:0); NAD; NADH; Oleoyl-CoA; PA(15:0/15:0); PG(16:0/16:0); PGP(15:0/15:0); Phosphate; Pyrophosphate; Tetradecanoyl-CoA ; Water

References
PMID 3027100, PMID 3755721, PMID 3015943, PMID 1721057, PMID 16682971, PMID 16141072